Metabolic pathways - Escherichia coli P12b (part 4 of 10)
KEGG pathway elp01100
Organism: Escherichia coli P12b (Prokaryotes > Bacteria > Enterobacteria > Escherichia)
Genes are placed on KEGG's reference pathway by orthology. The organism may not use every step.

Ornithine biosynthesis, glutamate => ornithine (module M00028, complete in this genome):
4) N-Acetyl-L-glutamate 5-semialdehyde <=> N-Acetylornithine. N-Acetylornithine + 2-Oxoglutarate <=> N-Acetyl-L-glutamate 5-semialdehyde + L-Glutamate (R02283, EC 2.6.1.11). Catalysed by acetylornithine/N-succinyldiaminopimelate aminotransferase: argD.
5) N-Acetylornithine <=> L-Ornithine. N-Acetylornithine + H2O <=> Acetate + L-Ornithine (R00669, EC 3.5.1.16). Catalysed by acetylornithine deacetylase: argE (P12B_c4078).

Guanine ribonucleotide biosynthesis, IMP => GDP,GTP (module M00050, complete in this genome):
1) IMP <=> Xanthosine 5'-phosphate. IMP + NAD+ + H2O <=> Xanthosine 5'-phosphate + NADH + H+ (R01130, EC 1.1.1.205). Catalysed by IMP dehydrogenase: guaB (P12B_c2609).
2) Xanthosine 5'-phosphate <=> GMP. ATP + Xanthosine 5'-phosphate + Ammonia <=> AMP + Diphosphate + GMP (R01230, EC 6.3.5.2). Catalysed by GMP synthase (glutamine-hydrolysing): guaA (P12B_c2608). Alternatively: ATP + Xanthosine 5'-phosphate + L-Glutamine + H2O <=> AMP + Diphosphate + GMP + L-Glutamate (R01231, EC 6.3.5.2). Catalysed by GMP synthase (glutamine-hydrolysing): guaA.
3) GMP <=> GDP. ATP + GMP <=> ADP + GDP (R00332, EC 2.7.4.8). Catalysed by guanylate kinase: P12B_c3778.
4) GDP <=> GTP. ATP + GDP <=> ADP + GTP (R00330, EC 2.7.4.6). Catalysed by nucleoside-diphosphate kinase: P12B_c2618.

Pyrimidine ribonucleotide biosynthesis, UMP => UDP/UTP,CDP/CTP (module M00052, complete in this genome):
1) UMP <=> UDP. ATP + UMP <=> ADP + UDP (R00158, EC 2.7.4.22). Catalysed by uridylate kinase: pyrH (P12B_c0159).
2) UDP <=> UTP. ATP + UDP <=> ADP + UTP (R00156, EC 2.7.4.6). Catalysed by nucleoside-diphosphate kinase: P12B_c2618.
3) UTP <=> CTP. ATP + UTP + Ammonia <=> ADP + Orthophosphate + CTP (R00571, EC 6.3.4.2). Catalysed by CTP synthase: pyrG (P12B_c2878). Alternatively: ATP + UTP + L-Glutamine + H2O <=> ADP + Orthophosphate + CTP + L-Glutamate (R00573, EC 6.3.4.2). Catalysed by CTP synthase: pyrG.
4) CTP <=> CDP. ATP + CDP <=> ADP + CTP (R00570, EC 2.7.4.6). Catalysed by nucleoside-diphosphate kinase: P12B_c2618.

GABA biosynthesis, prokaryotes, putrescine => GABA (module M00136, complete in this genome):
1) Putrescine <=> gamma-L-Glutamylputrescine. ATP + L-Glutamate + Putrescine <=> ADP + Orthophosphate + gamma-L-Glutamylputrescine (R07414, EC 6.3.1.11). Catalysed by gamma-glutamylputrescine synthase: puuA (P12B_c1797).
2) gamma-L-Glutamylputrescine <=> gamma-Glutamyl-gamma-aminobutyraldehyde. gamma-L-Glutamylputrescine + H2O + Oxygen <=> gamma-Glutamyl-gamma-aminobutyraldehyde + Ammonia + Hydrogen peroxide (R07415, EC 1.4.3.-). Catalysed by gamma-glutamylputrescine oxidase: puuB (P12B_c1793).
3) gamma-Glutamyl-gamma-aminobutyraldehyde <=> 4-(L-gamma-Glutamylamino)butanoate. gamma-Glutamyl-gamma-aminobutyraldehyde + NAD+ + H2O <=> 4-(L-gamma-Glutamylamino)butanoate + NADH + H+ (R07417, EC 1.2.1.99). Catalysed by 4-(gamma-glutamylamino)butanal dehydrogenase: puuC (P12B_c1794). Alternatively: gamma-Glutamyl-gamma-aminobutyraldehyde + NADP+ + H2O <=> 4-(L-gamma-Glutamylamino)butanoate + NADPH + H+ (R07418, EC 1.2.1.99). Catalysed by 4-(gamma-glutamylamino)butanal dehydrogenase: puuC.
4) 4-(L-gamma-Glutamylamino)butanoate <=> 4-Aminobutanoate. 4-(L-gamma-Glutamylamino)butanoate + H2O <=> 4-Aminobutanoate + L-Glutamate (R07419, EC 3.5.1.94). Catalysed by gamma-glutamyl-gamma-aminobutyrate hydrolase: puuD (P12B_c1796).

Glucuronate degradation, glucuronate => pyruvate + glyceraldehyde-3P (module M00061, complete in this genome):
1) D-Glucuronate <=> D-Fructuronate (R01482, EC 5.3.1.12). Catalysed by glucuronate isomerase: uxaC (P12B_c3208).
2) D-Fructuronate <=> D-Mannonate. D-Mannonate + NAD+ <=> D-Fructuronate + NADH + H+ (R02454, EC 1.1.1.57). Catalysed by fructuronate reductase: ydfI (P12B_c1535), uxuB (P12B_c4409).
3) D-Mannonate <=> 2-Dehydro-3-deoxy-D-gluconate. D-Mannonate <=> 2-Dehydro-3-deoxy-D-gluconate + H2O (R05606, EC 4.2.1.8). Catalysed by mannonate dehydratase: uxuA (P12B_c4408); mannonate dehydratase: rspA (P12B_c1500).
4) 2-Dehydro-3-deoxy-D-gluconate <=> 2-Dehydro-3-deoxy-6-phospho-D-gluconate. ATP + 2-Dehydro-3-deoxy-D-gluconate <=> ADP + 2-Dehydro-3-deoxy-6-phospho-D-gluconate (R01541, EC 2.7.1.45). Catalysed by 2-dehydro-3-deoxygluconokinase: kdgK (P12B_c3655).
5) 2-Dehydro-3-deoxy-6-phospho-D-gluconate <=> Pyruvate + D-Glyceraldehyde 3-phosphate. 2-Dehydro-3-deoxy-6-phospho-D-gluconate <=> D-Glyceraldehyde 3-phosphate + Pyruvate (R05605, EC 4.1.2.14). Catalysed by 2-dehydro-3-deoxyphosphogluconate aldolase / (4S)-4-hydroxy-2-oxoglutarate aldolase: P12B_c1235.

ADP-LDmanHep biosynthesis, sedoheptulose-7P => ADP-LDmanHep (module M00064, complete in this genome):
1) Sedoheptulose 7-phosphate <=> D-glycero-beta-D-manno-Heptose 7-phosphate (R05645, EC 5.3.1.28). Catalysed by D-sedoheptulose 7-phosphate isomerase: lpcA (P12B_c0211).
2) D-glycero-beta-D-manno-Heptose 7-phosphate <=> D-glycero-beta-D-manno-Heptose 1,7-bisphosphate. ATP + D-glycero-beta-D-manno-Heptose 7-phosphate <=> ADP + D-glycero-beta-D-manno-Heptose 1,7-bisphosphate (R05646, EC 2.7.1.167). Catalysed by D-beta-D-heptose 7-phosphate kinase / D-beta-D-heptose 1-phosphate adenosyltransferase: hldE (P12B_c3148).
3) D-glycero-beta-D-manno-Heptose 1,7-bisphosphate <=> D-glycero-beta-D-manno-Heptose 1-phosphate. D-glycero-beta-D-manno-Heptose 1,7-bisphosphate + H2O <=> D-glycero-beta-D-manno-Heptose 1-phosphate + Orthophosphate (R05647, EC 3.1.3.82). Catalysed by D-glycero-D-manno-heptose 1,7-bisphosphate phosphatase: yaeD (P12B_c0189).
4) D-glycero-beta-D-manno-Heptose 1-phosphate <=> ADP-D-glycero-beta-D-manno-heptose. ATP + D-glycero-beta-D-manno-Heptose 1-phosphate <=> Diphosphate + ADP-D-glycero-beta-D-manno-heptose (R05644, EC 2.7.7.70). Catalysed by D-beta-D-heptose 7-phosphate kinase / D-beta-D-heptose 1-phosphate adenosyltransferase: hldE.
5) ADP-D-glycero-beta-D-manno-heptose <=> ADP-L-glycero-beta-D-manno-heptose (R05176, EC 5.1.3.20). Catalysed by ADP-L-glycero-D-manno-heptose 6-epimerase: rfaD (P12B_c3748).

NAD biosynthesis, aspartate => quinolinate => NAD (module M00115, complete in this genome):
1) L-Aspartate <=> Iminoaspartate. L-Aspartate + Oxygen <=> Iminoaspartate + Hydrogen peroxide (R00481, EC 1.4.3.16). Catalysed by L-aspartate oxidase: nadB (P12B_c2675).
2) Iminoaspartate <=> Quinolinate. Quinolinate + 2 H2O + Orthophosphate <=> Iminoaspartate + Glycerone phosphate (R04292, EC 2.5.1.72). Catalysed by quinolinate synthase: nadA (P12B_c0712).
3) Quinolinate <=> Nicotinate D-ribonucleotide. Nicotinate D-ribonucleotide + Diphosphate + CO2 <=> Quinolinate + 5-Phospho-alpha-D-ribose 1-diphosphate (R03348, EC 2.4.2.19). Catalysed by nicotinate-nucleotide pyrophosphorylase (carboxylating): nadC (P12B_c0098).
4) Nicotinate D-ribonucleotide <=> Deamino-NAD+. ATP + Nicotinate D-ribonucleotide <=> Diphosphate + Deamino-NAD+ (R03005, EC 2.7.7.1, 2.7.7.18). Catalysed by nicotinate-nucleotide adenylyltransferase: nadD (P12B_c0621); HTH-type transcriptional regulator, transcriptional repressor of NAD biosynthesis genes: nadR (P12B_c4465).
5) Deamino-NAD+ <=> NAD+. ATP + Deamino-NAD+ + Ammonia <=> AMP + Diphosphate + NAD+ (R00189, EC 6.3.1.5). Catalysed by NAD+ synthase: nadE (P12B_c1343).

Pantothenate biosynthesis, valine/L-aspartate => pantothenate (module M00119, complete in this genome):
1) L-Valine <=> 3-Methyl-2-oxobutanoic acid. Reaction R01214 (ilvE), as in step 5 of module M00019.
2) 3-Methyl-2-oxobutanoic acid <=> 2-Dehydropantoate. 5,10-Methylenetetrahydrofolate + 3-Methyl-2-oxobutanoic acid + H2O <=> Tetrahydrofolate + 2-Dehydropantoate (R01226, EC 2.1.2.11). Catalysed by 3-methyl-2-oxobutanoate hydroxymethyltransferase: panB (P12B_c0124).
3) 2-Dehydropantoate <=> (R)-Pantoate. (R)-Pantoate + NADP+ <=> 2-Dehydropantoate + NADPH + H+ (R02472, EC 1.1.1.169). Catalysed by 2-dehydropantoate 2-reductase: apbA (P12B_c0437).
4) New starting compound: L-Aspartate <=> beta-Alanine. L-Aspartate <=> beta-Alanine + CO2 (R00489, EC 4.1.1.11, 4.1.1.15). Catalysed by aspartate 1-decarboxylase: panD (P12B_c0121); glutamate decarboxylase: gadB (P12B_c1636), gadA (P12B_c3646).
5) (R)-Pantoate + beta-Alanine <=> Pantothenate. ATP + (R)-Pantoate + beta-Alanine <=> AMP + Diphosphate + Pantothenate (R02473, EC 6.3.2.1). Catalysed by pantoate--beta-alanine ligase: panC (P12B_c0123).

Coenzyme A biosynthesis, pantothenate => CoA (module M00120, complete in this genome):
1) Pantothenate <=> D-4'-Phosphopantothenate. ATP + Pantothenate <=> ADP + D-4'-Phosphopantothenate (R03018, EC 2.7.1.33). Catalysed by type I pantothenate kinase: coaA (P12B_c4091).
2) D-4'-Phosphopantothenate <=> (R)-4'-Phosphopantothenoyl-L-cysteine. CTP + D-4'-Phosphopantothenate + L-Cysteine <=> CMP + Diphosphate + (R)-4'-Phosphopantothenoyl-L-cysteine (R04231, EC 6.3.2.5). Catalysed by phosphopantothenoylcysteine decarboxylase / phosphopantothenate---cysteine ligase: coaB (P12B_c3767).
3) (R)-4'-Phosphopantothenoyl-L-cysteine <=> Pantetheine 4'-phosphate. (R)-4'-Phosphopantothenoyl-L-cysteine <=> Pantetheine 4'-phosphate + CO2 (R03269, EC 4.1.1.36). Catalysed by phosphopantothenoylcysteine decarboxylase / phosphopantothenate---cysteine ligase: coaB.
4) Pantetheine 4'-phosphate <=> Dephospho-CoA. ATP + Pantetheine 4'-phosphate <=> Diphosphate + Dephospho-CoA (R03035, EC 2.7.7.3). Catalysed by pantetheine-phosphate adenylyltransferase: coaD (P12B_c3762).
5) Dephospho-CoA <=> CoA. ATP + Dephospho-CoA <=> ADP + CoA (R00130, EC 2.7.1.24). Catalysed by dephospho-CoA kinase: coaE (P12B_c0093).

Biotin biosynthesis, pimeloyl-ACP/CoA => biotin (module M00123, complete in this genome):
1) Pimeloyl-[acyl-carrier protein] <=> 8-Amino-7-oxononanoate. Pimeloyl-[acyl-carrier protein] + L-Alanine <=> 8-Amino-7-oxononanoate + Acyl-carrier protein + CO2 (R10124, EC 2.3.1.47). Catalysed by 8-amino-7-oxononanoate synthase: bioF (P12B_c0766), P12B_c3081.
2) New starting compound: Pimeloyl-CoA <=> 8-Amino-7-oxononanoate. Pimeloyl-CoA + L-Alanine <=> 8-Amino-7-oxononanoate + CoA + CO2 (R03210, EC 2.3.1.47). Catalysed by 8-amino-7-oxononanoate synthase: bioF, P12B_c3081.
3) 8-Amino-7-oxononanoate <=> 7,8-Diaminononanoate. S-Adenosyl-L-methionine + 8-Amino-7-oxononanoate <=> S-Adenosyl-4-methylthio-2-oxobutanoate + 7,8-Diaminononanoate (R03231, EC 2.6.1.62). Catalysed by adenosylmethionine---8-amino-7-oxononanoate aminotransferase: bioA (P12B_c0764).
4) 7,8-Diaminononanoate <=> Dethiobiotin. ATP + 7,8-Diaminononanoate + CO2 <=> ADP + Orthophosphate + Dethiobiotin (R03182, EC 6.3.3.3). Catalysed by dethiobiotin synthetase: bioD (P12B_c0768), bioD (P12B_c1489).
5) Dethiobiotin <=> Biotin. Dethiobiotin + Sulfur donor + 2 S-Adenosyl-L-methionine + 2 e- + 2 H+ <=> Biotin + 2 L-Methionine + 2 5'-Deoxyadenosine (R01078, EC 2.8.1.6). Catalysed by biotin synthase: bioB (P12B_c0765).

Ascorbate degradation, ascorbate => D-xylulose-5P (module M00550, complete in this genome):
1) Ascorbate <=> L-Ascorbate 6-phosphate. Protein N(pi)-phospho-L-histidine + Ascorbate <=> Protein histidine + L-Ascorbate 6-phosphate (R07671, EC 2.7.1.194). Catalysed by ascorbate PTS system EIIA or EIIAB component: ptxA (P12B_c4293); ascorbate PTS system EIIB component: ulaB (P12B_c4292); ascorbate PTS system EIIC component: ulaA (P12B_c4291).
2) L-Ascorbate 6-phosphate <=> 3-Dehydro-L-gulonate 6-phosphate. L-Ascorbate 6-phosphate + H2O <=> 3-Dehydro-L-gulonate 6-phosphate (R07677, EC 3.1.1.-). Catalysed by L-ascorbate 6-phosphate lactonase: yjfR (P12B_c4290).
3) 3-Dehydro-L-gulonate 6-phosphate <=> L-Xylulose 5-phosphate. 3-Dehydro-L-gulonate 6-phosphate + H+ <=> L-Xylulose 5-phosphate + CO2 (R07125, EC 4.1.1.85). Catalysed by 3-dehydro-L-gulonate-6-phosphate decarboxylase: sgbH (P12B_c3710).
4) L-Xylulose 5-phosphate <=> L-Ribulose 5-phosphate. L-Ribulose 5-phosphate <=> L-Xylulose 5-phosphate (R03244, EC 5.1.3.22). Catalysed by L-ribulose-5-phosphate 3-epimerase: sgbU (P12B_c3711), ulaB (P12B_c4294).
5) L-Ribulose 5-phosphate <=> D-Xylulose 5-phosphate (R05850, EC 5.1.3.4). Catalysed by L-ribulose-5-phosphate 4-epimerase: araD (P12B_c0054), sgbE (P12B_c3712), ulaF (P12B_c4295).

Galactonate degradation, De Ley-Doudoroff pathway, galactonate => glycerate-3P (module M00552, complete in this genome):
1) D-Galactonate <=> 2-Dehydro-3-deoxy-D-galactonate. D-Galactonate <=> 2-Dehydro-3-deoxy-D-galactonate + H2O (R03033, EC 4.2.1.6). Catalysed by galactonate dehydratase: dgoD (P12B_c3826).
2) 2-Dehydro-3-deoxy-D-galactonate <=> 2-Dehydro-3-deoxy-6-phospho-D-galactonate. ATP + 2-Dehydro-3-deoxy-D-galactonate <=> ADP + 2-Dehydro-3-deoxy-6-phospho-D-galactonate (R03387, EC 2.7.1.58). Catalysed by 2-dehydro-3-deoxygalactonokinase: dgoK (P12B_c3828).
3) 2-Dehydro-3-deoxy-6-phospho-D-galactonate <=> D-Glyceraldehyde 3-phosphate. 2-Dehydro-3-deoxy-6-phospho-D-galactonate <=> Pyruvate + D-Glyceraldehyde 3-phosphate (R01064, EC 4.1.2.21). Catalysed by 2-dehydro-3-deoxyphosphogalactonate aldolase: P12B_c3827.
4) D-Glyceraldehyde 3-phosphate <=> 3-Phospho-D-glyceroyl phosphate. Reaction R01061 (gapA), as in step 6 of module M00001.
5) 3-Phospho-D-glyceroyl phosphate <=> 3-Phospho-D-glycerate. Reaction R01512 (P12B_c3019), as in step 7 of module M00001.

Dissimilatory nitrate reduction, nitrate => ammonia (module M00530, complete in this genome):
1) Nitrate <=> Nitrite. Nitrite + Acceptor + H2O <=> Nitrate + Reduced acceptor (R00798, EC 1.7.99.-). Catalysed by nitrate reductase / nitrite oxidoreductase, alpha subunit: P12B_c1660, narG (P12B_c1911); nitrate reductase / nitrite oxidoreductase, beta subunit: narY (P12B_c1661), narH (P12B_c1910); nitrate reductase gamma subunit: narV (P12B_c1662), narI (P12B_c1908); nitrate reductase (cytochrome): napA (P12B_c2297); nitrate reductase (cytochrome), electron transfer subunit: napB (P12B_c2294). Alternatively: Nitrate + Hydroquinone <=> Nitrite + Quinone + H2O (R09497, EC 1.7.5.1). Catalysed by nitrate reductase / nitrite oxidoreductase, alpha subunit: P12B_c1660, narG; nitrate reductase / nitrite oxidoreductase, beta subunit: narY, narH; nitrate reductase gamma subunit: narV, narI. Alternatively: 2 Ferrocytochrome + Nitrate <=> 2 Ferricytochrome + Nitrite + H2O (R03071, EC 1.9.6.1). Catalysed by nitrate reductase (cytochrome): napA.
2) Nitrite <=> Ammonia. Ammonia + 3 NAD+ + 2 H2O <=> Nitrite + 3 NADH + 3 H+ (R00787, EC 1.7.1.15). Catalysed by nitrite reductase (NADH) large subunit: nirB (P12B_c3464); nitrite reductase (NADH) small subunit: nirD (P12B_c3465). Alternatively: Ammonia + 2 H2O + 6 Ferricytochrome c <=> Nitrite + 6 Ferrocytochrome c + 6 H+ (R05712, EC 1.7.2.2). Catalysed by nitrite reductase (cytochrome c-552): nrfA (P12B_c4179).

Galacturonate degradation, bacteria, galacturonate => pyruvate + glyceraldehyde-3P (module M00631, complete in this genome):
1) D-Galacturonate <=> D-Tagaturonate (R01983, EC 5.3.1.12). Catalysed by glucuronate isomerase: uxaC.
2) D-Tagaturonate <=> D-Altronate. D-Altronate + NAD+ <=> D-Tagaturonate + NADH + H+ (R02555, EC 1.1.1.58). Catalysed by tagaturonate reductase: uxaB (P12B_c1556).
3) D-Altronate <=> 2-Dehydro-3-deoxy-D-gluconate. D-Altronate <=> 2-Dehydro-3-deoxy-D-gluconate + H2O (R01540, EC 4.2.1.7). Catalysed by altronate hydrolase: uxaA (P12B_c3207), uxaA (P12B_c4279).
4) 2-Dehydro-3-deoxy-D-gluconate <=> 2-Dehydro-3-deoxy-6-phospho-D-gluconate. Reaction R01541 (kdgK), as in step 4 of module M00061.
5) 2-Dehydro-3-deoxy-6-phospho-D-gluconate <=> Pyruvate + D-Glyceraldehyde 3-phosphate. Reaction R05605 (P12B_c1235), as in step 5 of module M00061.

Arginine succinyltransferase pathway, arginine => glutamate (module M00879, complete in this genome):
1) L-Arginine <=> N2-Succinyl-L-arginine. Succinyl-CoA + L-Arginine <=> CoA + N2-Succinyl-L-arginine (R00832, EC 2.3.1.109). Catalysed by arginine N-succinyltransferase: astA (P12B_c1336).
2) N2-Succinyl-L-arginine <=> N2-Succinyl-L-ornithine. N2-Succinyl-L-arginine + 2 H2O <=> N2-Succinyl-L-ornithine + CO2 + 2 Ammonia (R04189, EC 3.5.3.23). Catalysed by succinylarginine dihydrolase: astB (P12B_c1338).
3) N2-Succinyl-L-ornithine <=> N-Succinyl-L-glutamate 5-semialdehyde. N2-Succinyl-L-ornithine + 2-Oxoglutarate <=> N-Succinyl-L-glutamate 5-semialdehyde + L-Glutamate (R04217, EC 2.6.1.81). Catalysed by succinylornithine aminotransferase: cstC (P12B_c1335).
4) N-Succinyl-L-glutamate 5-semialdehyde <=> N-Succinyl-L-glutamate. N-Succinyl-L-glutamate 5-semialdehyde + NAD+ + H2O <=> N-Succinyl-L-glutamate + NADH + H+ (R05049, EC 1.2.1.71). Catalysed by succinylglutamic semialdehyde dehydrogenase: astD (P12B_c1337).
5) N-Succinyl-L-glutamate <=> L-Glutamate. N-Succinyl-L-glutamate + H2O <=> L-Glutamate + Succinate (R00411, EC 3.5.1.96). Catalysed by succinylglutamate desuccinylase: astE (P12B_c1339).

Molybdenum cofactor biosynthesis, GTP => molybdenum cofactor (module M00880, complete in this genome):
1) GTP <=> (8S)-3',8-Cyclo-7,8-dihydroguanosine 5'-triphosphate. GTP + S-Adenosyl-L-methionine + Reduced acceptor <=> (8S)-3',8-Cyclo-7,8-dihydroguanosine 5'-triphosphate + 5'-Deoxyadenosine + L-Methionine + Acceptor (R09394, EC 4.1.99.22). Catalysed by GTP 3',8-cyclase: moaA (P12B_c0771).
2) (8S)-3',8-Cyclo-7,8-dihydroguanosine 5'-triphosphate <=> Precursor Z. (8S)-3',8-Cyclo-7,8-dihydroguanosine 5'-triphosphate + H2O <=> Precursor Z + Diphosphate (R11372, EC 4.6.1.17). Catalysed by cyclic pyranopterin monophosphate synthase: moaC (P12B_c0773).
3) Precursor Z <=> Molybdopterin. Precursor Z + 2 Thiocarboxy-[sulfur-carrier protein] <=> Molybdopterin + 2 Sulfur-carrier protein (R09395, EC 2.8.1.12). Catalysed by molybdopterin synthase catalytic subunit: moaE (P12B_c0775).
4) Molybdopterin <=> Adenylated molybdopterin. ATP + Molybdopterin <=> Diphosphate + Adenylated molybdopterin (R09726, EC 2.7.7.75). Catalysed by molybdopterin adenylyltransferase: moaB (P12B_c0772); molybdopterin adenylyltransferase: mogA (P12B_c0008).
5) Adenylated molybdopterin <=> Molybdoenzyme molybdenum cofactor. Adenylated molybdopterin + Molybdate <=> Molybdoenzyme molybdenum cofactor + AMP + H2O (R09735, EC 2.10.1.1). Catalysed by molybdopterin molybdotransferase: moeA (P12B_c0812).

Pyrimidine degradation, uracil => 3-hydroxypropanoate (module M00939, complete in this genome):
1) Uracil <=> (Z)-3-Ureidoacrylate peracid. Uracil + Reduced FMN + Oxygen <=> (Z)-3-Ureidoacrylate peracid + FMN (R09936, EC 1.14.99.46). Catalysed by pyrimidine oxygenase: ycdM (P12B_c0997); flavin reductase: ycdH (P12B_c0992).
2) (Z)-3-Ureidoacrylate peracid <=> (Z)-3-Peroxyaminoacrylate. (Z)-3-Ureidoacrylate peracid + H2O <=> (Z)-3-Peroxyaminoacrylate + Carbamate (R09947, EC 3.5.1.110). Catalysed by ureidoacrylate peracid hydrolase: ycdL (P12B_c0996).
3) (Z)-3-Peroxyaminoacrylate <=> Aminoacrylate (R09982). Catalysed by aminoacrylate peracid reductase: P12B_c0995.
4) Aminoacrylate <=> 3-Oxopropanoate. Aminoacrylate + H2O <=> 3-Oxopropanoate + Ammonia (R09983, EC 3.5.1.-). Catalysed by aminoacrylate hydrolase: P12B_c0994.
5) 3-Oxopropanoate <=> 3-Hydroxypropanoate. 3-Hydroxypropanoate + NADP+ <=> 3-Oxopropanoate + NADPH + H+ (R09289, EC 1.1.1.-). Catalysed by 3-hydroxypropanoate dehydrogenase: rutE (P12B_c0993); 3-hydroxy acid dehydrogenase / malonic semialdehyde reductase: ydfG (P12B_c1538).

GABA (gamma-Aminobutyrate) shunt (module M00027, complete in this genome):
1) L-Glutamate <=> 4-Aminobutanoate. L-Glutamate <=> 4-Aminobutanoate + CO2 (R00261, EC 4.1.1.15). Catalysed by glutamate decarboxylase: gadB, gadA.
2) 4-Aminobutanoate <=> Succinate semialdehyde. 4-Aminobutanoate + 2-Oxoglutarate <=> Succinate semialdehyde + L-Glutamate (R01648, EC 2.6.1.19). Catalysed by 4-aminobutyrate aminotransferase: puuE (P12B_c1792); 4-aminobutyrate aminotransferase / (S)-3-amino-2-methylpropionate transaminase / 5-aminovalerate transaminase: gabT.
3) Succinate semialdehyde <=> Succinate. Succinate semialdehyde + NAD+ + H2O <=> Succinate + NADH + H+ (R00713, EC 1.2.1.16, 1.2.1.24). Catalysed by succinate-semialdehyde dehydrogenase / glutarate-semialdehyde dehydrogenase: gabD; succinate-semialdehyde dehydrogenase: yneI (P12B_c1552). Alternatively: Succinate semialdehyde + NADP+ + H2O <=> Succinate + NADPH + H+ (R00714, EC 1.2.1.16, 1.2.1.79). Catalysed by succinate-semialdehyde dehydrogenase / glutarate-semialdehyde dehydrogenase: gabD; succinate-semialdehyde dehydrogenase: yneI.

Adenine ribonucleotide biosynthesis, IMP => ADP,ATP (module M00049, complete in this genome):
1) IMP <=> N6-(1,2-Dicarboxyethyl)-AMP. GTP + IMP + L-Aspartate <=> GDP + Orthophosphate + N6-(1,2-Dicarboxyethyl)-AMP (R01135, EC 6.3.4.4). Catalysed by adenylosuccinate synthase: purA (P12B_c4272).
2) N6-(1,2-Dicarboxyethyl)-AMP <=> AMP. N6-(1,2-Dicarboxyethyl)-AMP <=> Fumarate + AMP (R01083, EC 4.3.2.2). Catalysed by adenylosuccinate lyase: purB.
3) AMP <=> ADP. ATP + AMP <=> 2 ADP (R00127, EC 2.7.4.3). Catalysed by adenylate kinase: P12B_c0486.
4) ADP <=> ATP. ATP + NDP <=> ADP + Nucleoside triphosphate (R00331, EC 2.7.4.6). Catalysed by nucleoside-diphosphate kinase: P12B_c2618.

Polyamine biosynthesis, arginine => agmatine => putrescine => spermidine (module M00133, complete in this genome):
1) L-Arginine <=> Agmatine. L-Arginine <=> Agmatine + CO2 (R00566, EC 4.1.1.19). Catalysed by arginine decarboxylase: adiA (P12B_c4220); arginine decarboxylase: speA (P12B_c3030).
2) Agmatine <=> Putrescine. Agmatine + H2O <=> Putrescine + Urea (R01157, EC 3.5.3.11). Catalysed by agmatinase: speB (P12B_c3029).
3) New starting compound: S-Adenosyl-L-methionine <=> S-Adenosylmethioninamine. S-Adenosyl-L-methionine + H+ <=> S-Adenosylmethioninamine + CO2 (R00178, EC 4.1.1.50). Catalysed by S-adenosylmethionine decarboxylase: speD (P12B_c0109).
4) S-Adenosylmethioninamine + Putrescine <=> Spermidine. S-Adenosylmethioninamine + Putrescine <=> 5'-Methylthioadenosine + Spermidine (R01920, EC 2.5.1.16). Catalysed by spermidine synthase: speE (P12B_c0110).

CMP-KDO biosynthesis, ribulose-5P => CMP-KDO (module M00063, complete in this genome):
1) D-Ribulose 5-phosphate <=> D-Arabinose 5-phosphate. D-Arabinose 5-phosphate <=> D-Ribulose 5-phosphate (R01530, EC 5.3.1.13). Catalysed by arabinose-5-phosphate isomerase: yrbH (P12B_c3314).
2) D-Arabinose 5-phosphate <=> 3-Deoxy-D-manno-octulosonate 8-phosphate. 3-Deoxy-D-manno-octulosonate 8-phosphate + Orthophosphate <=> Phosphoenolpyruvate + D-Arabinose 5-phosphate + H2O (R03254, EC 2.5.1.55). Catalysed by 2-dehydro-3-deoxyphosphooctonate aldolase (KDO 8-P synthase): kdsA (P12B_c1920).
3) 3-Deoxy-D-manno-octulosonate 8-phosphate <=> 3-Deoxy-D-manno-octulosonate. 3-Deoxy-D-manno-octulosonate 8-phosphate + H2O <=> 3-Deoxy-D-manno-octulosonate + Orthophosphate (R03350, EC 3.1.3.45). Catalysed by 3-deoxy-D-manno-octulosonate 8-phosphate phosphatase (KDO 8-P phosphatase): yrbI (P12B_c3315).
4) 3-Deoxy-D-manno-octulosonate <=> CMP-3-deoxy-D-manno-octulosonate. CTP + 3-Deoxy-D-manno-octulosonate <=> Diphosphate + CMP-3-deoxy-D-manno-octulosonate (R03351, EC 2.7.7.38). Catalysed by 3-deoxy-manno-octulosonate cytidylyltransferase (CMP-KDO synthetase): kdsB (P12B_c0904).

Assimilatory sulfate reduction, sulfate => H2S (module M00176, complete in this genome):
1) Sulfate <=> Adenylyl sulfate. ATP + Sulfate <=> Diphosphate + Adenylyl sulfate (R00529, EC 2.7.7.4). Catalysed by sulfate adenylyltransferase subunit 1: cysN (P12B_c2854); sulfate adenylyltransferase subunit 2: cysD (P12B_c2855).
2) Adenylyl sulfate <=> 3'-Phosphoadenylyl sulfate. ATP + Adenylyl sulfate <=> ADP + 3'-Phosphoadenylyl sulfate (R00509, EC 2.7.1.25). Catalysed by adenylylsulfate kinase: cysC (P12B_c2853).
3) 3'-Phosphoadenylyl sulfate <=> Sulfite. Thioredoxin + 3'-Phosphoadenylyl sulfate <=> Thioredoxin disulfide + Sulfite + Adenosine 3',5'-bisphosphate (R02021, EC 1.8.4.8). Catalysed by phosphoadenosine phosphosulfate reductase: cysH (P12B_c2861).
4) Sulfite <=> Hydrogen sulfide. Hydrogen sulfide + 3 NADP+ + 3 H2O <=> Sulfite + 3 NADPH + 3 H+ (R00858, EC 1.8.1.2). Catalysed by sulfite reductase (NADPH) flavoprotein alpha-component: cysJ (P12B_c2863); sulfite reductase (NADPH) hemoprotein beta-component: cysI (P12B_c2862).

Glycine cleavage system (module M00621, complete in this genome):
1) Glycine + Lipoylprotein <=> [Protein]-S8-aminomethyldihydrolipoyllysine + CO2 (R03425, EC 1.4.4.2). Catalysed by glycine cleavage system P protein (glycine dehydrogenase): gcvP (P12B_c2997).
2) [Protein]-S8-aminomethyldihydrolipoyllysine + Tetrahydrofolate <=> Dihydrolipoylprotein + 5,10-Methylenetetrahydrofolate + Ammonia (R04125, EC 2.1.2.10). Catalysed by glycine cleavage system T protein (aminomethyltransferase): gcvT (P12B_c2999).
3) Dihydrolipoylprotein <=> Lipoylprotein. Dihydrolipoylprotein + NAD+ <=> Lipoylprotein + NADH + H+ (R03815, EC 1.8.1.4). Catalysed by dihydrolipoyl dehydrogenase: lpdA.
4) From the substrate of step 2: Glycine + Tetrahydrofolate <=> Ammonia + 5,10-Methylenetetrahydrofolate. Glycine + Tetrahydrofolate + NAD+ <=> 5,10-Methylenetetrahydrofolate + Ammonia + CO2 + NADH + H+ (R01221, EC 1.4.1.27). Catalysed by glycine cleavage system P protein (glycine dehydrogenase): gcvP; dihydrolipoyl dehydrogenase: lpdA; glycine cleavage system T protein (aminomethyltransferase): gcvT; glycine cleavage system H protein: gcvH (P12B_c2998).

Galactose degradation, Leloir pathway, galactose => alpha-D-glucose-1P (module M00632, complete in this genome):
1) D-Galactose <=> alpha-D-Galactose (R10619, EC 5.1.3.3). Catalysed by aldose 1-epimerase: galM (P12B_c0718), P12B_c4002.
2) alpha-D-Galactose <=> alpha-D-Galactose 1-phosphate. ATP + alpha-D-Galactose <=> ADP + alpha-D-Galactose 1-phosphate (R01092, EC 2.7.1.6). Catalysed by galactokinase: galK (P12B_c0719).
3) alpha-D-Galactose 1-phosphate + UDP-glucose <=> UDP-alpha-D-galactose + D-Glucose 1-phosphate. UDP-glucose + alpha-D-Galactose 1-phosphate <=> D-Glucose 1-phosphate + UDP-alpha-D-galactose (R00955, EC 2.7.7.12). Catalysed by UDPglucose--hexose-1-phosphate uridylyltransferase: galT (P12B_c0720).
4) UDP-alpha-D-galactose <=> UDP-glucose. UDP-glucose <=> UDP-alpha-D-galactose (R00291, EC 5.1.3.2). Catalysed by UDP-glucose 4-epimerase: galE (P12B_c0722).

Leucine biosynthesis, 2-oxoisovalerate => 2-oxoisocaproate (module M00432, complete in this genome):
1) 3-Methyl-2-oxobutanoic acid + Acetyl-CoA <=> alpha-Isopropylmalate. alpha-Isopropylmalate + CoA <=> Acetyl-CoA + 3-Methyl-2-oxobutanoic acid + H2O (R01213, EC 2.3.3.13). Catalysed by 2-isopropylmalate synthase: leuA (P12B_c0068).
2) alpha-Isopropylmalate => (2R,3S)-3-Isopropylmalate. alpha-Isopropylmalate <=> 2-Isopropylmaleate + H2O (R03968, EC 4.2.1.33). Catalysed by 3-isopropylmalate/(R)-2-methylmalate dehydratase large subunit: leuC (P12B_c0066); 3-isopropylmalate/(R)-2-methylmalate dehydratase small subunit: leuD (P12B_c0065). Then: (2R,3S)-3-Isopropylmalate <=> 2-Isopropylmaleate + H2O (R04001, EC 4.2.1.33). Catalysed by 3-isopropylmalate/(R)-2-methylmalate dehydratase large subunit: leuC; 3-isopropylmalate/(R)-2-methylmalate dehydratase small subunit: leuD.
3) (2R,3S)-3-Isopropylmalate <=> 4-Methyl-2-oxopentanoate. (2R,3S)-3-Isopropylmalate + NAD+ <=> (2S)-2-Isopropyl-3-oxosuccinate + NADH + H+ (R04426, EC 1.1.1.85). Catalysed by 3-isopropylmalate dehydrogenase: leuB (P12B_c0067). Then: 4-Methyl-2-oxopentanoate + CO2 <=> (2S)-2-Isopropyl-3-oxosuccinate (R01652). Non-enzymatic.

Fatty acid biosynthesis, initiation (module M00082, complete in this genome):
1) Acetyl-CoA <=> Malonyl-CoA. ATP + Acetyl-CoA + HCO3- <=> ADP + Orthophosphate + Malonyl-CoA (R00742, EC 6.4.1.2). Catalysed by acetyl-CoA carboxylase, biotin carboxylase subunit: accC (P12B_c3366); acetyl-CoA carboxylase carboxyl transferase subunit alpha: accA (P12B_c0173); acetyl-CoA carboxylase carboxyl transferase subunit beta: accD (P12B_c2409); acetyl-CoA carboxylase biotin carboxyl carrier protein: accB (P12B_c3365).
2) Malonyl-CoA <=> Malonyl-[acyl-carrier protein]. Malonyl-CoA + Acyl-carrier protein <=> CoA + Malonyl-[acyl-carrier protein] (R01626, EC 2.3.1.39). Catalysed by [acyl-carrier-protein] S-malonyltransferase: fabD (P12B_c2015).
3) From the substrate of step 1: Acetyl-CoA <=> Acetyl-[acyl-carrier protein]. Reaction R01624. No gene is listed for this step.
4) Acetyl-[acyl-carrier protein] + Malonyl-[acyl-carrier protein] <=> Acetoacetyl-[acp]. Reaction R04355 (fabB, fabF), as in step 1 of module M00083.
Alternative to steps 3-4: Acetyl-CoA + Malonyl-[acyl-carrier protein] <=> Acetoacetyl-[acp]. Acetyl-CoA + Malonyl-[acyl-carrier protein] <=> Acetoacetyl-[acp] + CoA + CO2 (R10707, EC 2.3.1.180). Catalysed by 3-oxoacyl-[acyl-carrier-protein] synthase III: fabH (P12B_c2016).

Pyruvate oxidation, pyruvate => acetyl-CoA (module M00307, complete in this genome):
1) Pyruvate + Thiamin diphosphate => 2-(alpha-Hydroxyethyl)thiamine diphosphate. Pyruvate + Thiamin diphosphate <=> 2-(alpha-Hydroxyethyl)thiamine diphosphate + CO2 (R00014, EC 1.2.4.1, 2.2.1.6). Catalysed by pyruvate dehydrogenase E1 component: aceE (P12B_c0103); acetolactate synthase I/II/III large subunit: ilvI, ilvB, ilvG; acetolactate synthase I/III small subunit: ilvH, ilvN; acetolactate synthase II small subunit: ilvM.
2) 2-(alpha-Hydroxyethyl)thiamine diphosphate + Enzyme N6-(lipoyl)lysine <=> [Dihydrolipoyllysine-residue acetyltransferase] S-acetyldihydrolipoyllysine + Thiamin diphosphate (R03270, EC 1.2.4.1). Catalysed by pyruvate dehydrogenase E1 component: aceE.
3) [Dihydrolipoyllysine-residue acetyltransferase] S-acetyldihydrolipoyllysine => Acetyl-CoA + Enzyme N6-(dihydrolipoyl)lysine. Acetyl-CoA + Enzyme N6-(dihydrolipoyl)lysine <=> CoA + [Dihydrolipoyllysine-residue acetyltransferase] S-acetyldihydrolipoyllysine (R02569, EC 2.3.1.12). Catalysed by pyruvate dehydrogenase E2 component (dihydrolipoyllysine-residue acetyltransferase): aceF (P12B_c0104).
